Path2Models BMID000000140831: Sulfur metabolism
Organism: Gardnerella vaginalis (strain 409-05)
3 reactions and 3 genes.
The model assigns no subsystems; reactions are grouped by the KEGG pathway of their KEGG reaction, so a group may be only a fragment of its pathway. Arrows are two-way because the pipeline did not curate directions.

1. O3-acetyl-L-serine:hydrogen-sulfide 2-amino-2-carboxyethyltransferase, EC 2.5.1.47, 2.5.1.49, 2.5.1.65, 4.2.99.8
   acetate + L-cysteine zwitterion ⇌ O-acetyl-L-serine zwitterion + hydrogen sulfide  (intracellular)
   Genes: HMPREF0424_0549 or MetaCyc_GJPT_550_MONOMER
   KEGG R00897

2. acetyl-CoA:L-serine O-acetyltransferase, EC 2.3.1.30
   CoA + O-acetyl-L-serine zwitterion ⇌ acetyl-CoA(4-) + L-serine  (intracellular)
   KEGG R00586

3. Succinyl-CoA:L-homoserine O-succinyltransferase, EC 2.3.1.46
   CoA + O-succinyl-L-homoserinate(1-) ⇌ L-homoserine zwitterion + succinyl-CoA(5-)  (intracellular)
   Genes: HMPREF0424_0141
   KEGG R01777